A KEGG organism pathway
Organism: Oceanobacillus sp. 143 (Prokaryotes > Bacteria > Bacillati > Bacillota)
Projected from a reference pathway through KEGG orthologs, so not all of it need apply to this organism.

Reaction sequence 1 (genes listed for only part of it):
(1) ADP => dADP. Reaction R02017. No gene is listed for this step.
(2) dADP <=> dATP. ATP + dADP <=> ADP + dATP (R01137, EC 2.7.4.6). Catalysed by nucleoside-diphosphate kinase: CV093_11175.
(3) New starting compound: GDP => dGDP. Reaction R02019. No gene is listed for this step.
(4) dGDP <=> dGTP. ATP + dGDP <=> ADP + dGTP (R01857, EC 2.7.4.6). Catalysed by nucleoside-diphosphate kinase: CV093_11175.
(5) New starting compound: CDP => dCDP. Reaction R02024. No gene is listed for this step.
(6) dCDP <=> dCTP. ATP + dCDP <=> ADP + dCTP (R02326, EC 2.7.4.6). Catalysed by nucleoside-diphosphate kinase: CV093_11175.
(7) New starting compound: UDP <=> dUDP. Reaction R02018. No gene is listed for this step.
(8) dUDP <=> dUTP. ATP + dUDP <=> ADP + dUTP (R02331, EC 2.7.4.6). Catalysed by nucleoside-diphosphate kinase: CV093_11175.

Reaction sequence 2 (genes listed for only part of it):
(1) UDP <=> dUDP. Reaction R02018. No gene is listed for this step.
(2) dUDP <=> dUTP. Reaction R02331 (CV093_11175), as in step 8 of reaction sequence 1.
(3) dUTP => dUMP. dUTP + H2O <=> dUMP + Diphosphate (R02100, EC 3.6.1.23). Catalysed by dUTP diphosphatase: CV093_13000.
(4) dUMP => dTMP. dUMP + 5,10-Methylenetetrahydrofolate <=> Dihydrofolate + dTMP (R02101, EC 2.1.1.45). Catalysed by thymidylate synthase: CV093_10985.
(5) dTMP => dTDP. Reaction R02094. No gene is listed for this step.
(6) dTDP <=> dTTP. ATP + dTDP <=> ADP + dTTP (R02093, EC 2.7.4.6). Catalysed by nucleoside-diphosphate kinase: CV093_11175.

Reaction sequence 3 (genes listed for only part of it):
(1) IMP => Xanthosine 5'-phosphate. IMP + NAD+ + H2O <=> Xanthosine 5'-phosphate + NADH + H+ (R01130, EC 1.1.1.205). Catalysed by IMP dehydrogenase: guaB (CV093_00050).
(2) Xanthosine 5'-phosphate => GMP. Reaction R01230 or R01231. No gene is listed for this step.
(3) GMP <=> GDP. ATP + GMP <=> ADP + GDP (R00332, EC 2.7.4.8). Catalysed by guanylate kinase: CV093_09345.
(4) GDP <=> GTP. ATP + GDP <=> ADP + GTP (R00330, EC 2.7.4.6). Catalysed by nucleoside-diphosphate kinase: CV093_11175.

Reaction sequence 4 (genes listed for only part of it):
(1) UMP <=> UDP. ATP + UMP <=> ADP + UDP (R00158, EC 2.7.4.22). Catalysed by uridylate kinase: CV093_09805.
(2) UDP <=> UTP. ATP + UDP <=> ADP + UTP (R00156, EC 2.7.4.6). Catalysed by nucleoside-diphosphate kinase: CV093_11175.
(3) UTP => CTP. Reaction R00571 or R00573. No gene is listed for this step.
(4) CTP <=> CDP. ATP + CDP <=> ADP + CTP (R00570, EC 2.7.4.6). Catalysed by nucleoside-diphosphate kinase: CV093_11175.

Reaction sequence 5 (genes listed for only part of it):
(1) GMP => Guanosine. GMP + H2O <=> Guanosine + Orthophosphate (R01227, EC 3.1.3.5). Catalysed by 5'-nucleotidase: CV093_14270, CV093_21025.
(2) Guanosine <=> Guanine. Guanosine + Orthophosphate <=> Guanine + alpha-D-Ribose 1-phosphate (R02147, EC 2.4.2.1). Catalysed by purine-nucleoside phosphorylase: CV093_11460.
(3) Guanine => Xanthine. Guanine + H2O <=> Xanthine + Ammonia (R01676, EC 3.5.4.3). Catalysed by guanine deaminase: CV093_01760.
(4) Xanthine => Urate. Reaction R02103 or R02107. No gene is listed for this step.

Reaction sequence 6 (genes listed for only part of it):
(1) IMP => N6-(1,2-Dicarboxyethyl)-AMP. Reaction R01135. No gene is listed for this step.
(2) N6-(1,2-Dicarboxyethyl)-AMP => AMP. Reaction R01083. No gene is listed for this step.
(3) AMP <=> ADP. ATP + AMP <=> 2 ADP (R00127, EC 2.7.4.3). Catalysed by adenylate kinase: CV093_00765.
(4) ADP <=> ATP. ATP + NDP <=> ADP + Nucleoside triphosphate (R00331, EC 2.7.4.6). Catalysed by nucleoside-diphosphate kinase: CV093_11175.

Further reactions:
  IMP => Inosine. IMP + H2O <=> Inosine + Orthophosphate (R01126, EC 3.1.3.5). Catalysed by 5'-nucleotidase: CV093_14270, CV093_21025.
  AMP => Adenosine. AMP + H2O <=> Adenosine + Orthophosphate (R00183, EC 3.1.3.5). Catalysed by 5'-nucleotidase: CV093_14270, CV093_21025.
  Inosine <=> Hypoxanthine. Inosine + Orthophosphate <=> Hypoxanthine + alpha-D-Ribose 1-phosphate (R01863, EC 2.4.2.1). Catalysed by purine-nucleoside phosphorylase: CV093_11460.
  Adenine <=> AMP. AMP + Diphosphate <=> Adenine + 5-Phospho-alpha-D-ribose 1-diphosphate (R00190, EC 2.4.2.7). Catalysed by adenine phosphoribosyltransferase: CV093_12540.
  Adenine => Hypoxanthine. Adenine + H2O <=> Hypoxanthine + Ammonia (R01244, EC 3.5.4.2). Catalysed by adenine deaminase: CV093_04280.
  Hypoxanthine => IMP. IMP + Diphosphate <=> Hypoxanthine + 5-Phospho-alpha-D-ribose 1-diphosphate (R01132, EC 2.4.2.8). Catalysed by hypoxanthine phosphoribosyltransferase: hpt (CV093_00385).
  Deoxyguanosine => dGMP. ATP + Deoxyguanosine <=> ADP + dGMP (R01967, EC 2.7.1.113). Catalysed by deoxyguanosine kinase: CV093_00085.
  dGMP => Deoxyguanosine. dGMP + H2O <=> Deoxyguanosine + Orthophosphate (R01968, EC 3.1.3.5). Catalysed by 5'-nucleotidase: CV093_14270, CV093_21025.
  Deoxyguanosine <=> Guanine. Deoxyguanosine + Orthophosphate <=> Guanine + 2-Deoxy-D-ribose 1-phosphate (R01969, EC 2.4.2.1). Catalysed by purine-nucleoside phosphorylase: CV093_11460.
  Guanine => GMP. GMP + Diphosphate <=> Guanine + 5-Phospho-alpha-D-ribose 1-diphosphate (R01229, EC 2.4.2.8). Catalysed by hypoxanthine phosphoribosyltransferase: hpt.
  dGMP <=> dGDP. ATP + dGMP <=> ADP + dGDP (R02090, EC 2.7.4.8). Catalysed by guanylate kinase: CV093_09345.
  Uracil => UMP. UMP + Diphosphate <=> Uracil + 5-Phospho-alpha-D-ribose 1-diphosphate (R00966, EC 2.4.2.9). Catalysed by pyrimidine operon attenuation protein / uracil phosphoribosyltransferase: pyrR (CV093_09255).
  UMP => Uridine. UMP + H2O <=> Uridine + Orthophosphate (R00963, EC 3.1.3.5). Catalysed by 5'-nucleotidase: CV093_14270, CV093_21025.
  CMP => Cytidine. CMP + H2O <=> Cytidine + Orthophosphate (R00511, EC 3.1.3.5). Catalysed by 5'-nucleotidase: CV093_14270, CV093_21025.
  CMP <=> CDP. ATP + CMP <=> ADP + CDP (R00512, EC 2.7.4.25). Catalysed by CMP/dCMP kinase: CV093_11245.
  dCMP => dUMP. dCMP + H2O <=> dUMP + Ammonia (R01663, EC 3.5.4.12). Catalysed by dCMP deaminase: CV093_12185.
  dUMP => Deoxyuridine. dUMP + H2O <=> Deoxyuridine + Orthophosphate (R02102, EC 3.1.3.5). Catalysed by 5'-nucleotidase: CV093_14270, CV093_21025.
  Deoxyuridine => dUMP. ATP + Deoxyuridine <=> ADP + dUMP (R02099, EC 2.7.1.21). Catalysed by thymidine kinase: CV093_19055.
  dCMP => Deoxycytidine. dCMP + H2O <=> Deoxycytidine + Orthophosphate (R01664, EC 3.1.3.5). Catalysed by 5'-nucleotidase: CV093_14270, CV093_21025.
  Deoxycytidine => dCMP. ATP + Deoxycytidine <=> ADP + dCMP (R01666, EC 2.7.1.74). Catalysed by deoxyadenosine/deoxycytidine kinase: CV093_00080.
  dCMP <=> dCDP. ATP + dCMP <=> ADP + dCDP (R01665, EC 2.7.4.25). Catalysed by CMP/dCMP kinase: CV093_11245.
  dTMP => Thymidine. dTMP + H2O <=> Thymidine + Orthophosphate (R01569, EC 3.1.3.5). Catalysed by 5'-nucleotidase: CV093_14270, CV093_21025.
  Thymidine => dTMP. ATP + Thymidine <=> ADP + dTMP (R01567, EC 2.7.1.21). Catalysed by thymidine kinase: CV093_19055.
  Adenosine <=> Adenine. Adenosine + Orthophosphate <=> Adenine + alpha-D-Ribose 1-phosphate (R01561, EC 2.4.2.1). Catalysed by purine-nucleoside phosphorylase: CV093_11460.
  Xanthine => Xanthosine 5'-phosphate. Xanthosine 5'-phosphate + Diphosphate <=> Xanthine + 5-Phospho-alpha-D-ribose 1-diphosphate (R02142, EC 2.4.2.8). Catalysed by hypoxanthine phosphoribosyltransferase: hpt.
  Xanthosine 5'-phosphate => Xanthosine. Xanthosine 5'-phosphate + H2O <=> Xanthosine + Orthophosphate (R02719, EC 3.1.3.5). Catalysed by 5'-nucleotidase: CV093_14270, CV093_21025.
  Xanthosine <=> Xanthine. Xanthosine + Orthophosphate <=> Xanthine + alpha-D-Ribose 1-phosphate (R02297, EC 2.4.2.1). Catalysed by purine-nucleoside phosphorylase: CV093_11460.
  XTP => Xanthosine 5'-phosphate. XTP + H2O <=> Xanthosine 5'-phosphate + Diphosphate (R02720, EC 3.6.1.66). Catalysed by XTP/dITP diphosphohydrolase: CV093_12820.
  dIDP <=> dITP. ATP + dIDP <=> ADP + dITP (R03530, EC 2.7.4.6). Catalysed by nucleoside-diphosphate kinase: CV093_11175.
  dITP => 2'-Deoxyinosine 5'-phosphate. dITP + H2O <=> 2'-Deoxyinosine 5'-phosphate + Diphosphate (R03531, EC 3.6.1.66). Catalysed by XTP/dITP diphosphohydrolase: CV093_12820.
  2'-Deoxyinosine 5'-phosphate => Deoxyinosine. 2'-Deoxyinosine 5'-phosphate + H2O <=> Deoxyinosine + Orthophosphate (R12958, EC 3.1.3.5). Catalysed by 5'-nucleotidase: CV093_14270, CV093_21025.
  Deoxyinosine <=> Hypoxanthine. Deoxyinosine + Orthophosphate <=> Hypoxanthine + 2-Deoxy-D-ribose 1-phosphate (R02748, EC 2.4.2.1). Catalysed by purine-nucleoside phosphorylase: CV093_11460.
  XTP => XDP. XTP + H2O <=> XDP + Orthophosphate (R12589, EC 3.6.1.73). Catalysed by inosine/xanthosine triphosphatase: CV093_13540.
  ITP => IDP. ITP + H2O <=> IDP + Orthophosphate (R00719, EC 3.6.1.73). Catalysed by inosine/xanthosine triphosphatase: CV093_13540.
  IDP <=> ITP. ATP + IDP <=> ADP + ITP (R00722, EC 2.7.4.6). Catalysed by nucleoside-diphosphate kinase: CV093_11175.
  dAMP <=> dADP. ATP + dAMP <=> ADP + dADP (R01547, EC 2.7.4.3). Catalysed by adenylate kinase: CV093_00765.
  dAMP => Deoxyadenosine. dAMP + H2O <=> Deoxyadenosine + Orthophosphate (R02088, EC 3.1.3.5). Catalysed by 5'-nucleotidase: CV093_14270, CV093_21025.
  Deoxyadenosine => dAMP. ATP + Deoxyadenosine <=> ADP + dAMP (R02089, EC 2.7.1.76). Catalysed by deoxyadenosine/deoxycytidine kinase: CV093_00080.
  Deoxyadenosine <=> Adenine. Deoxyadenosine + Orthophosphate <=> Adenine + 2-Deoxy-D-ribose 1-phosphate (R02557, EC 2.4.2.1). Catalysed by purine-nucleoside phosphorylase: CV093_11460.

Name of this pathway: Nucleotide metabolism - Oceanobacillus sp. 143
KEGG pathway ocb01232
Class: Pathway map
